Glyoxylate and dicarboxylate metabolism in Carnobacterium maltaromaticum
Subsystem of Carnobacterium_maltaromaticum_A35_bc79_testmultiplegenomes (TheMEMOLab/SalmonMicrobialGenomeAtlas_SMGA), a genome-scale metabolic model of Carnobacterium maltaromaticum. It holds 4 reactions and 4 genes.
The model file names no subsystems; reactions are grouped by the subsystem or pathway that their identifiers have in BiGG, VMH, KEGG or MetaCyc, so a group may be only a fragment of its pathway.

- 2 H2O + O2 → 2 Hydrogen peroxide in the cytosol. hydrogen peroxide hydrogen peroxide oxidoreductase (EC 1.11.1.21, 1.11.1.6), encoded by Carnobacterium_maltaromaticum_A35_bc79__testmultiplegenomes.RAST.CDS.3750 or Carnobacterium_maltaromaticum_A35_bc79__testmultiplegenomes.RAST.CDS.3751.
- H2O + 2-Phosphoglycolate → Phosphate + Glycolate in the cytosol. 2 Phosphoglycolate phosphohydrolase (EC 3.1.3.18), encoded by Carnobacterium_maltaromaticum_A35_bc79__testmultiplegenomes.RAST.CDS.354.
- NAD+ + glyc_R ⇌ H+ + NADH + 2-Hydroxy-3-oxopropanoate in the cytosol. Glycerate NAD plus oxidoreductase (EC 1.1.1.60), encoded by Carnobacterium_maltaromaticum_A35_bc79__testmultiplegenomes.RAST.CDS.2744.
- NADP+ + glyc_R ⇌ H+ + NADPH + 2-Hydroxy-3-oxopropanoate in the cytosol. Glycerate NADP plus oxidoreductase (EC 1.1.1.60), encoded by Carnobacterium_maltaromaticum_A35_bc79__testmultiplegenomes.RAST.CDS.2744.